28026.1097 (emmamglass/ProbioticsAndWomensHealth): Streptomycin biosynthesis
Organism: Bifidobacterium pseudocatenulatum
4 reactions and 9 genes.
The model file names no subsystems; reactions are grouped by the subsystem or pathway that their identifiers have in BiGG, VMH, KEGG or MetaCyc, so a group may be only a fragment of its pathway.
Identifiers like bks:BBKW_1737 are KEGG genes, often of other species, which seem to stand in for this genome's matching genes.

1. Dtdp-Glucose 4,6-Dehydratase (rxn33182_c), EC 4.2.1.46
   dTDPglucose → dTDP-4-oxo-6-deoxy-D-glucose + H2O  (cytosol)
   Genes: bks:BBKW_1737

2. Hexokinase (rxn34232_c), EC 2.7.1.1, 2.7.1.2
   ATP + D-Glucose ⇌ ADP + H+ + D-glucose-6-phosphate  (cytosol)
   Genes: abas:ACPOL_4896 or crs:FQB35_05550 or jte:ASJ30_06645 or sfu:Sfum_1953 or bpsc:BBPC_1689 or bpw:WESB_1395

3. 1D-myo-inositol-3-phosphate lyase (isomerizing) (rxn38174_c), EC 5.5.1.4
   6-O-phosphonato-alpha-D-glucopyranose → Inositol 3-phosphate  (cytosol)
   Genes: bka:AH68_00905

4. Myo-Inositol-1(Or 4)-Monophosphatase (rxn28001_c), EC 3.1.3.25
   Inositol 3-phosphate + H2O → Phosphate + L-Inositol  (cytosol)
   Genes: bpsc:BBPC_0601

Genes: bks:BBKW_1737, abas:ACPOL_4896, crs:FQB35_05550, jte:ASJ30_06645, sfu:Sfum_1953, bpsc:BBPC_1689, bpw:WESB_1395, bpsc:BBPC_0601, bka:AH68_00905